EMBL GEMs Tessaracoccus massiliensis SIT6: Vitamins and Cofactor Biosynthesis
Organism: Tessaracoccus massiliensis SIT6
4 reactions and 4 genes.
The model file names no subsystems; reactions are grouped by the subsystem or pathway that their identifiers have in BiGG, VMH, KEGG or MetaCyc, so a group may be only a fragment of its pathway.

1. Acyl Carrier Protein Synthase, EC 3.6.1.-
   CoA + H2O -> 2 H+ + Pantetheine 4'-phosphate + Adenosine 3',5'-bisphosphate  (cytosol)
   Genes: WP_052459913.1

2. 2C-methyl-D-erythritol 2,4 cyclodiphosphate dehydratase
   2-C-methyl-D-erythritol 2,4-cyclodiphosphate + H+ + Ferredoxin (reduced form 4:2) -> 1-hydroxy-2-methyl-2-(E)-butenyl 4-diphosphate + H2O + Ferredoxin (oxidized form 4:2)  (cytosol)
   Genes: WP_040284146.1

3. Phosphopantothenate-cysteine ligase, EC 6.3.2.5
   D-4'-Phosphopantothenate + CTP + L-Cysteine -> N-((R)-4-Phosphopantothenoyl)-L-cysteine + CDP + H+ + Phosphate  (cytosol)
   Genes: WP_040284643.1

4. Protoporphyrinogen oxidase (anaerobic, menaquinone)
   3 Menaquinone 8 + Protoporphyrinogen IX -> 3 Menaquinol 8 + Protoporphyrin  (cytosol)
   Genes: WP_082031293.1